P. vulgatus H1 (complicatedZ/CGP): Alanine, aspartate and glutamate metabolism
Organism: an organism or community that the file does not name
19 reactions and 30 genes.
The model file names no subsystems; reactions are grouped by the subsystem or pathway that their identifiers have in BiGG, VMH, KEGG or MetaCyc, so a group may be only a fragment of its pathway.

1. Carbon-dioxide:ammonia ligase (ADP-forming,carbamate-phosphorylating), EC 6.3.4.16, 6.3.4.16-
   H2O + 2 ATP + CO2 + NH3 → 2 ADP + Phosphate + 3 H+ + Carbamoylphosphate  (cytosol)
   Genes: LICJLMOO_01970

2. L-Alanine:NAD+ oxidoreductase (deaminating), EC 1.4.1.1
   H2O + NAD + L-Alanine ⇌ NADH + NH3 + Pyruvate + H+  (cytosol)
   Genes: LICJLMOO_03057

3. L-Alanine:2-oxoglutarate aminotransferase, EC 2.6.1.2
   2-Oxoglutarate + L-Alanine ⇌ Pyruvate + L-Glutamate  (cytosol)
   Genes: LICJLMOO_02956

4. L-glutamine:D-fructose-6-phosphate isomerase (deaminating), EC 2.6.1.16
   L-Glutamine + D-fructose-6-phosphate ⇌ L-Glutamate + D-Glucosamine phosphate  (cytosol)
   Genes: LICJLMOO_02339

5. L-Glutamate:NAD+ oxidoreductase (deaminating), EC 1.4.1.2, 1.4.1.3, 1.4.1.4
   H2O + NAD + L-Glutamate ⇌ NADH + NH3 + 2-Oxoglutarate + H+  (cytosol)
   Genes: LICJLMOO_03122 or LICJLMOO_03115

6. L-Glutamate:NADP+ oxidoreductase (deaminating), EC 1.4.1.3, 1.4.1.4
   H2O + NADP + L-Glutamate ⇌ NADPH + NH3 + 2-Oxoglutarate + H+  (cytosol)
   Genes: LICJLMOO_03115 or LICJLMOO_02347 or LICJLMOO_02346

7. L-Aspartate:2-oxoglutarate aminotransferase, EC 2.6.1.1
   2-Oxoglutarate + L-Aspartate ⇌ L-Glutamate + Oxaloacetate  (cytosol)
   Genes: LICJLMOO_01487 or LICJLMOO_01487 or LICJLMOO_00902 or LICJLMOO_01192

8. L-Glutamate:ammonia ligase (ADP-forming), EC 6.3.1.2
   ATP + NH3 + L-Glutamate → ADP + Phosphate + L-Glutamine + H+  (cytosol)
   Genes: LICJLMOO_02340 or LICJLMOO_03475 or LICJLMOO_03514

9. L-aspartate:L-glutamine amido-ligase (AMP-forming), EC 6.3.5.4
   H2O + ATP + L-Aspartate + L-Glutamine → PPi + AMP + L-Glutamate + 2 H+ + L-Asparagine  (cytosol)
   Genes: LICJLMOO_02348

10. L-glutamate 1-carboxy-lyase (4-aminobutanoate-forming), EC 4.1.1.15
   L-Glutamate + H+ → CO2 + GABA  (cytosol)
   Genes: LICJLMOO_02926

11. L-Glutamate:NADP+ oxidoreductase (transaminating), EC 1.4.1.13
   NADP + 2 L-Glutamate ⇌ NADPH + 2-Oxoglutarate + L-Glutamine + H+  (cytosol)
   Genes: LICJLMOO_02347 and LICJLMOO_02346

12. L-Glutamine amidohydrolase, EC 3.5.1.2, 3.5.1.38, 6.3.5.4
   H2O + L-Glutamine → NH3 + L-Glutamate  (cytosol)
   Genes: LICJLMOO_01277 or LICJLMOO_02925 or LICJLMOO_00743 or LICJLMOO_02421 or LICJLMOO_02336 or LICJLMOO_02337

13. (S)-1-pyrroline-5-carboxylate:NADP+ oxidoreductase, EC 1.5.1.12
   2 H2O + NADP + 1-Pyrroline-5-carboxylate ⇌ NADPH + L-Glutamate + H+  (cytosol)
   Genes: LICJLMOO_02162

14. L-Asparagine amidohydrolase, EC 3.5.1.1, 3.5.1.38
   H2O + L-Asparagine → NH3 + L-Aspartate  (cytosol)
   Genes: LICJLMOO_01818 or LICJLMOO_00126

15. L-Aspartic acid:oxygen oxidoreductase (deaminating), EC 1.4.3.16, 1.4.3.2
   H2O + O2 + L-Aspartate → NH3 + H2O2 + Oxaloacetate  (cytosol)
   Genes: LICJLMOO_02662

16. L-Aspartate:ammonia ligase (AMP-forming), EC 6.3.1.1, 6.3.5.4
   ATP + NH3 + L-Aspartate → PPi + AMP + 2 H+ + L-Asparagine  (cytosol)
   Genes: LICJLMOO_00069

17. L-Citrulline:L-aspartate ligase (AMP-forming), EC 6.3.4.5
   ATP + L-Aspartate + Citrulline → PPi + AMP + 2 H+ + L-Argininosuccinate  (cytosol)
   Genes: LICJLMOO_00364

18. 2-(Nomega-L-arginino)succinate arginine-lyase (fumarate-forming), EC 4.3.2.1
   L-Argininosuccinate ⇌ L-Arginine + Fumarate  (cytosol)
   Genes: LICJLMOO_00930

19. L-Aspartate ammonia-lyase, EC 3.5.1.38, 4.3.1.1
   L-Aspartate ⇌ NH3 + Fumarate  (cytosol)
   Genes: LICJLMOO_02942

Genes: LICJLMOO_02662, LICJLMOO_02348, LICJLMOO_02956, LICJLMOO_00930, LICJLMOO_00069, LICJLMOO_02339, LICJLMOO_03122, LICJLMOO_03115, LICJLMOO_02340, LICJLMOO_03475, LICJLMOO_03514, LICJLMOO_01970, LICJLMOO_01277, LICJLMOO_02925, LICJLMOO_00743, LICJLMOO_02421, LICJLMOO_02336, LICJLMOO_02337, LICJLMOO_02347, LICJLMOO_02346, LICJLMOO_03057, LICJLMOO_01487, LICJLMOO_00902, LICJLMOO_01192, LICJLMOO_02926, LICJLMOO_00364, LICJLMOO_01818, LICJLMOO_00126, LICJLMOO_02942, LICJLMOO_02162